Cardiolipin Biosynthesis CL(i-12:0/14:0/i-18:0/a-21:0) (SMP0231216)

Organism: Homo sapiens
Category: Metabolite Pathway / Metabolic

Summary:
Cardiolipin (CL) is an important component of the inner mitochondrial membrane where it constitutes about 20% of the total lipid composition. It is essential for the optimal function of numerous enzymes that are involved in mitochondrial energy metabolism (Wikipedia). Cardiolipin biosynthesis occurs mainly in the mitochondria, but there also exists an alternative synthesis route for CDP-diacylglycerol that takes place in the endoplasmic reticulum. This second route may supplement this pathway. All membrane-localized enzymes are coloured dark green in the image. First, dihydroxyacetone phosphate (or glycerone phosphate) from glycolysis is used by the cytosolic enzyme glycerol-3-phosphate dehydrogenase [NAD(+)] to synthesize sn-glycerol 3-phosphate. Second, the mitochondrial outer membrane enzyme glycerol-3-phosphate acyltransferase esterifies an acyl-group to the sn-1 position of sn-glycerol 3-phosphate to form 1-acyl-sn-glycerol 3-phosphate (lysophosphatidic acid or LPA). Third, the enzyme 1-acyl-sn-glycerol-3-phosphate acyltransferase converts LPA into phosphatidic acid (PA or 1,2-diacyl-sn-glycerol 3-phosphate) by esterifying an acyl-group to the sn-2 position of the glycerol backbone. PA is then transferred to the inner mitochondrial membrane to continue cardiolipin synthesis. Fourth, magnesium-dependent phosphatidate cytidylyltransferase catalyzes the conversion of PA into CDP-diacylglycerol. Fifth, CDP-diacylglycerol--glycerol-3-phosphate 3-phosphatidyltransferase synthesizes phosphatidylglycerophosphate (PGP). Sixth, phosphatidylglycerophosphatase and protein-tyrosine phosphatase dephosphorylates PGP to form phosphatidylglycerol (PG). Last, cardiolipin synthase catalyzes the synthesis of cardiolipin by transferring a phosphatidyl group from a second CDP-diacylglycerol to PG. It requires a divalent metal cation cofactor.

Reactions among these elements:
1. Dihydroxyacetone phosphate + NADH => Glycerol 3-phosphate + NAD; catalysed by Glycerol-3-phosphate dehydrogenase [NAD(+)], cytoplasmic (GPD1)
2. Isododecanoyl-CoA + Glycerol 3-phosphate => Coenzyme A + LysoPA(i-12:0/0:0); catalysed by Glycerol-3-phosphate acyltransferase (GPAM)

Proteins:
Glycerol-3-phosphate dehydrogenase [NAD(+)], cytoplasmic (GPD1, P21695); 1-Acyl-sn-glycerol-3-phosphate acyltransferase epsilon (AGPAT5, Q9NUQ2); Phosphatidate cytidylyltransferase 2 (CDS2, O95674); CDP-diacylglycerol--glycerol-3-phosphate 3-phosphatidyltransferase, mitochondrial (PGS1, Q32NB8); Phosphatidylglycerophosphatase and protein-tyrosine phosphatase 1 (PTPMT1, Q8WUK0); Cardiolipin synthase (CRLS1, Q9UJA2); Glycerol-3-phosphate acyltransferase

Genes in the diagram:
GPAM

Metabolites:
CDP-DG(i-18:0/a-21:0); Coenzyme A; Cytidine monophosphate; Cytidine triphosphate; Dihydroxyacetone phosphate; Glycerol 3-phosphate; Hydrogen Ion; Isododecanoyl-CoA; LysoPA(i-12:0/0:0); NAD; NADH; PG(16:0/16:0); Phosphate; Pyrophosphate; Tetradecanoyl-CoA ; Water

References:
PMID 16678169, PMID 21173190, PMID 22409430, PMID 18238778, PMID 16460752, PMID 24549054, PMID 7772607, PMID 14702039, PMID 17974005